AGORA2 Escherichia coli PA9: Citric acid cycle
Organism: Escherichia coli PA9
23 reactions and 31 genes.

- Citrate <-> cis-Aconitate + H2O in the cytosol. aconitase (half-reaction A, Citrate hydro-lyase) (EC 4.2.1.3), encoded by ECPA9_RS23895 or (ECPA9_RS16230 and ECPA9_RS16230).
- cis-Aconitate + H2O <-> Isocitrate in the cytosol. aconitase (half-reaction B, Isocitrate hydro-lyase) (EC 4.2.1.3), encoded by ECPA9_RS23895 or (ECPA9_RS16230 and ECPA9_RS16230).
- Isocitrate + NAD+ -> 2-Oxoglutarate + CO2 + NADH in the cytosol. isocitrate dehydrogenase NAD irreversible, no gene assigned.
- 2-Oxoglutarate + H+ + Thiamine diphosphate -> 3-Carboxy-1-hydroxypropyl-ThPP + CO2 in the cytosol. 2-oxoglutarate dehydrogenase (EC 1.2.4.2), encoded by 1005493.3.248_13.peg or 1005493.3.898_11.peg or 1005493.3.899_12.peg.
- 3-Carboxy-1-hydroxypropyl-ThPP + lipoamide <-> S-Succinyldihydrolipoamide + Thiamine diphosphate in the cytosol. 3-Carboxy-1-hydroxypropyl-ThPP:lipoamide (EC 1.2.4.2), encoded by 1005493.3.248_13.peg or 1005493.3.898_11.peg or 1005493.3.899_12.peg.
- Isocitrate + NADP+ -> 2-Oxoglutarate + CO2 + NADPH in the cytosol. Isocitrate Dehydrogenase (NADP) (EC 1.1.1.42), encoded by 1005493.3.1633_7.peg.
- Isocitrate -> glyoxylate + Succinate in the cytosol. Isocitrate lyase (EC 4.1.3.1), encoded by 1005493.3.5027_41.peg.
- FAD + Succinate -> FADH2 + Fumarate in the cytosol. succinate dehydrogenase, no gene assigned.
- Fumarate + Menaquinol 8 -> Menaquinone 8 + Succinate in the cytosol. fumarate reductase (EC 1.3.99.1), encoded by 1005493.3.5201_26.peg or 1005493.3.5202_24.peg.
- Menaquinone 8 + Succinate -> Fumarate + Menaquinol 8 in the cytosol. succinate dehydrogenase (irreversible) (menaquinone8), encoded by 1005493.3.893_29.peg or 1005493.3.894_33.peg.
- 2-Demethylmenaquinol 8 + Fumarate -> 2-Demethylmenaquinone 8 + Succinate in the cytosol. fumarate reductase (EC 1.3.99.1), encoded by 1005493.3.5201_26.peg or 1005493.3.5202_24.peg.
- Ubiquinone-8 + Succinate -> Fumarate + Ubiquinol-8 in the cytosol. succinate dehydrogenase (irreversible) (EC 1.3.5.2), encoded by 1005493.3.893_29.peg or 1005493.3.894_33.peg.
- Fumarate + Ubiquinol-8 -> Ubiquinone-8 + Succinate in the cytosol. fumarate reductase (EC 1.3.99.1), no gene assigned.
- ATP + CoA + Succinate <-> ADP + phosphate + Succinyl-CoA in the cytosol. succinyl-CoA synthetase (ADP-forming) (EC 6.2.1.5), encoded by 1005493.3.900_21.peg or 1005493.3.901_20.peg.
- dihydrolipoamide + Succinyl-CoA -> S-Succinyldihydrolipoamide + CoA in the cytosol. succinyl-CoA:enzyme N6-(dihydrolipoyl)lysine S-succinyltransferase, irreversible, encoded by 1005493.3.248_13.peg or 1005493.3.898_11.peg or 1005493.3.899_12.peg.
- Fumarate + H2O <-> L-malate in the cytosol. Fumarase (EC 4.2.1.2), encoded by 1005493.3.2221_36.peg or 1005493.3.2222_34.peg or 1005493.3.5170_35.peg or 1005493.3.5188_36.peg or 1005493.3.905_37.peg.
- FAD + L-malate -> FADH2 + Oxaloacetate in the cytosol. (S)-Malate:FAD oxidoreductase, irreversible, encoded by ECPA9_RS10810.
- L-malate + NAD+ <-> H+ + NADH + Oxaloacetate in the cytosol. Malate Dehydrogenase (EC 1.1.1.299, 1.1.1.37), encoded by 1005493.3.4148_38.peg.
- Citrate + CoA + H+ <-> Acetyl-CoA + H2O + Oxaloacetate in the cytosol. Oxaloacetate synthase, reversible (EC 2.3.3.1, 2.3.3.3, 4.1.3.7), encoded by 1005493.3.890.peg.
- ATP + Oxaloacetate -> ADP + CO2 + Phosphoenolpyruvate in the cytosol. phosphoenolpyruvate carboxykinase (EC 4.1.1.49), no gene assigned.
- L-malate + NAD+ -> CO2 + NADH + Pyruvate in the cytosol. malic enzyme (NAD) (EC 1.1.1.38), encoded by ECPA9_RS15460.
- Citrate -> Acetate + Oxaloacetate in the cytosol. Citrate Lyase (EC 4.1.3.6), encoded by ECPA9_RS21385 or ECPA9_RS21390 or ECPA9_RS21380.
- FADH2 + Ubiquinone-8 <-> FAD + Ubiquinol-8 in the cytosol. succinate dehyrdogenase (EC 1.3.99.1), encoded by ((ECPA9_RS20940 or ECPA9_RS00860) and (ECPA9_RS20935 or ECPA9_RS00865)) or ECPA9_RS0125670 or ECPA9_RS20945.